Cell wall biosynthesis in Staphylococcus aureus M0536
Subsystem of AGORA2 Staphylococcus aureus M0536, a genome-scale metabolic model of Staphylococcus aureus M0536, version 2.01. It holds 74 reactions and 32 genes.

1. CDP-glycerol polyglycerophosphate glycerophosphotransferase (CDPGLYCGPT)
   N-Acetyl-beta-D-mannosaminyl-1,4-N-acetyl-D- glucosaminyldiphosphoundecaprenol + 45 CDPglycerol <=> 45 CMP + 45 proton + Prenol-45n teichoic acid  (cytosol)
   Genes: U1Q_RS06875 and unknown gene

2. D-alanine-polyphosphoribitol ligase (ALAPGPL)
   45 D-alanine + 45 ATP + Prenol-45n teichoic acid => 45 AMP + 45 Water + 45 Diphosphate + Prenol-45n teichoic acid-alanine substituted  (cytosol)
   Genes: U1Q_RS08110 and U1Q_RS08115 and U1Q_RS08105 and U1Q_RS08120

3. Teichoic acid D-alanine substituted export (TECAAE)
   Peptidoglycan polymer (n-1 subunits) + Prenol-45n teichoic acid-alanine substituted <=> glycerol teichoic acid (n=45), linked, D-ala substituted + Undecaprenyl phosphate  (cytosol)
   Genes: (U1Q_RS13175 or U1Q_RS06865) and (U1Q_RS06870 or U1Q_RS13170)

4. UDP-N-acetylglucosamine:undecaprenylphosphate N-acetylglucosamine -1-phosphate transferase (ACGAMT), EC 2.7.8.33
   UDP-N-acetyl-alpha-D-glucosamine(2-) + Undecaprenyl phosphate => UMP + Undecaprenyl diphospho N-acetyl-glucosamine  (cytosol)
   Genes: U1Q_RS07405

5. Minor teichoic acid synthesis (n=30) (TECA4S)
   Water + 30 UDP-N-acetyl-D-galactosamine(2-) + 30 UDPglucose <=> minor teichoic acid (acetylgalactosamine glucose phosphate, n=30) + 30 UDP + 30 UMP  (cytosol)

6. teichuronic acid n=45 unlinked GalNAc-GlcA repeated (TEICH45)
   45 UDP-N-acetyl-D-galactosamine(2-) + 45 UDP-D-glucuronate <=> 45 proton + teichuronic acid (GlcA + GalNac, 45 repeating unit) + 45 UDP + 45 UMP  (cytosol)
   Genes: U1Q_RS04440 and unknown genes

7. phospho-N-acetylmuramoyl-pentapeptide-transferase (gamma-glutamate) (PAPPT2), EC 2.7.8.13
   UDP-N-acetylmuramoyl-L-alanyl-gamma-D-glutamyl-L-lysyl-D-alanyl-D-alanine + Undecaprenyl phosphate => Undecaprenyl-diphospho-N-acetylmuramoyl-L-alanyl-gamma-D-glutamyl-L-lysyl-D-alanyl-D-alanine + UMP  (cytosol)
   Genes: U1Q_RS09635

8. UDP-N-acetylglucosamine-N-acetylmuramyl-(pentapeptide)pyrophosphoryl-undecaprenol N-acetylglucosamine transferase (UAGPT2), EC 2.4.1.227
   Undecaprenyl-diphospho-N-acetylmuramoyl-L-alanyl-gamma-D-glutamyl-L-lysyl-D-alanyl-D-alanine + UDP-N-acetyl-alpha-D-glucosamine(2-) => proton + Undecaprenyl-diphospho-N-acetylmuramoyl-(N-acetylglucosamine)-L-alanyl-gamma-D-glutamyl-L-lysyl-D-alanyl-D-alanine + UDP  (cytosol)
   Genes: U1Q_RS10810

9. glutamine synthetase (uaaGgla) (GLNSP2), EC 6.3.1.2
   ATP + Ammonium + Undecaprenyl-diphospho-N-acetylmuramoyl-(N-acetylglucosamine)-L-alanyl-gamma-D-glutamyl-L-lysyl-D-alanyl-D-alanine => ADP + proton + hydrogenphosphate + Undecaprenyl-diphospho-N-acetylmuramoyl-(N-acetylglucosamine)-L-alanyl-D-isoglutaminyl-L-lysyl-D-alanyl-D-alanine  (cytosol)
   Genes: U1Q_RS10265

10. phospho-N-acetylmuramoyl-pentapeptide-transferase (meso-2,6-diaminopimelate) (PAPPT3), EC 2.7.8.13
   Undecaprenyl phosphate + UDP-N-acetylmuramoyl-L-alanyl-D-glutamyl-meso-2,6-diaminopimeloyl-D-alanyl-D-alanine => Undecaprenyl-diphospho-N-acetylmuramoyl-L-alanyl-D-glutamyl-meso-2,6-diaminopimeloyl-D-alanyl-D-alanine + UMP  (cytosol)
   Genes: U1Q_RS09635

11. UDP-N-acetylglucosamine-N-acetylmuramyl-(pentapeptide)pyrophosphoryl-undecaprenol N-acetylglucosamine transferase (UAGPT3), EC 2.4.1.227
   UDP-N-acetyl-alpha-D-glucosamine(2-) + Undecaprenyl-diphospho-N-acetylmuramoyl-L-alanyl-D-glutamyl-meso-2,6-diaminopimeloyl-D-alanyl-D-alanine => proton + Undecaprenyl-diphospho-N-acetylmuramoyl-(N-acetylglucosamine)-L-ala-D-glu-meso-2,6-diaminopimeloyl-D-ala-D-ala + UDP  (cytosol)
   Genes: U1Q_RS10810

12. glutamine synthetase (uaagmda) (GLNSP3), EC 6.3.1.2
   ATP + Ammonium + Undecaprenyl-diphospho-N-acetylmuramoyl-(N-acetylglucosamine)-L-ala-D-glu-meso-2,6-diaminopimeloyl-D-ala-D-ala => ADP + proton + hydrogenphosphate + Undecaprenyl-diphospho-N-acetylmuramoyl-(N-acetylglucosamine)-L-alanyl-D-glutaminyl-meso-2,6-diaminopimeloyl-D-alanyl-D-alanine  (cytosol)
   Genes: U1Q_RS10265

13. Peptidoglycan subunit synthesis (PEPGLY)
   Peptidoglycan polymer (n-1 subunits) + proton + Undecaprenyl-diphospho-N-acetylmuramoyl-(N-acetylglucosamine)-L-ala-D-glu-meso-2,6-diaminopimeloyl-D-ala-D-ala => Peptidoglycan polymer (n subunits) + Carbon dioxide + Undecaprenyl diphosphate  (cytosol)
   Genes: U1Q_RS10955 or U1Q_RS12310

14. undecaprenyl-diphosphatase (UDCPDP), EC 3.6.1.27
   Water + Undecaprenyl diphosphate => proton + hydrogenphosphate + Undecaprenyl phosphate  (cytosol)
   Genes: U1Q_RS07090

15. Teichoic acid glucose substituted export (TECAGE)
   Peptidoglycan polymer (n-1 subunits) + Prenol-45n teichoic acid-glucose substituted <=> glycerol teichoic acid (n=45), linked, glucose substituted + Undecaprenyl phosphate  (cytosol)
   Genes: (U1Q_RS06865 or U1Q_RS13175) and (U1Q_RS13170 or U1Q_RS06870)

16. Teichoic acid unsubstituted export (TECAUE)
   Peptidoglycan polymer (n-1 subunits) + Prenol-45n teichoic acid <=> glycerol teichoic acid (n=45), linked, unsubstituted + Undecaprenyl phosphate  (cytosol)
   Genes: (U1Q_RS13170 or U1Q_RS06870) and (U1Q_RS06865 or U1Q_RS13175)

17. Polyglycerol-phosphate alpha-glucosyltransferase (PGPGT)
   Prenol-45n teichoic acid + 45 UDPglucose <=> 45 proton + Prenol-45n teichoic acid-glucose substituted + 45 UDP  (cytosol)
   Genes: U1Q_RS06515 or U1Q_RS17735 or U1Q_RS06520

18. glucosamine-1-phosphate N-acetyltransferase (G1PACT), EC 2.3.1.157
   Acetyl-CoA + D-Glucosamine 1-phosphate => N-Acetyl-D-glucosamine 1-phosphate + Coenzyme A + proton  (cytosol)
   Genes: 1158684.3.427_5_4.peg

19. glutamine synthetase (uaaAgld) (GLNSP1), EC 6.3.1.2
   ATP + Ammonium + Undecaprenyl-diphospho-N-acetylmuramoyl-(N-acetylglucosamine)-L-alanyl-D-glutamyl-L-lysyl-D-alanyl-D-alanine => ADP + proton + hydrogenphosphate + Undecaprenyl-diphospho-N-acetylmuramoyl-(N-acetylglucosamine)-L-alanyl-D-glutaminyl-L-lysyl-D-alanyl-D-alanine  (cytosol)
   Genes: U1Q_RS10265

20. Hexadecanoyl(palmitoyl)-glycerol-3-phosphate O-acyltransferase (HDG3PACT)
   Glycerol 3-phosphate + fa6coa,Iso-C16:0 CoA Isohexadecanoyl-CoA <=> 1-hexadecanoyl-sn-glycerol 3-phosphate + Coenzyme A  (cytosol)
   Genes: U1Q_RS10495 and U1Q_RS09865

21. isoheptadecanoyl-UDP-glucosyltransferase (monoglucosyl) (IHDUDPMG)
   1,2-Diisoheptadecanoyl-sn-glycerol + UDPglucose <=> proton + Monoglucosyl-1,2 diisoheptadecanoylglycerol + UDP  (cytosol)
   Genes: U1Q_RS08520

22. isoheptadecanoyl-UDP-glucosyltransferase (diglucosyl) (IHDUDPG)
   Monoglucosyl-1,2 diisoheptadecanoylglycerol + UDPglucose <=> Diglucosyl-1,2 diisoheptadecanoylglycerol + proton + UDP  (cytosol)
   Genes: U1Q_RS08520

23. isoheptadecanoyl-lipoteichoic acid synthesis (n=24), linked, unsubstituted (TECA1SI17), EC 2.7.8.12
   24 CDPglycerol + Diglucosyl-1,2 diisoheptadecanoylglycerol <=> 24 CMP + 24 proton + Isoheptadecanoyllipoteichoic acid (n=24), linked, unsubstituted  (cytosol)

24. Isoheptadecanoyl-lipoteichoic acid synthesis n=24 linked glucose substituted (TECA2SI17)
   Isoheptadecanoyllipoteichoic acid (n=24), linked, unsubstituted + 24 UDPglucose <=> 24 proton + Isoheptadecanoyllipoteichoic acid (n=24), linked, glucose substituted + 24 UDP  (cytosol)
   Genes: U1Q_RS06515 or U1Q_RS06520 or U1Q_RS17735

25. Isoheptadecanoyl-lipoteichoic acid synthesis n=24 unlinked D-alanine substituted (TECA3SI17)
   24 D-alanine + 24 ATP + Isoheptadecanoyllipoteichoic acid (n=24), linked, unsubstituted => 24 AMP + 24 Water + Isoheptadecanoyllipoteichoic acid (n=24), linked, D-alanine substituted + 24 Diphosphate  (cytosol)
   Genes: U1Q_RS08120

26. isoheptadecanoyl-lipoteichoic acid synthesis (n=24), linked, N-acetylglucosamine substituted (TECA5SI17), EC 2.7.8.-
   Isoheptadecanoyllipoteichoic acid (n=24), linked, unsubstituted + 24 UDP-N-acetyl-alpha-D-glucosamine(2-) <=> 24 proton + Isoheptadecanoyllipoteichoic acid (n=24), linked, N-acetyl-D-glucosamine + 24 UDP  (cytosol)
   Genes: U1Q_RS07405

27. isopentadecanoyl-UDP-glucosyltransferase (monoglucosyl) (IPDUDPMG)
   1,2-Diisopentadecanoyl-sn-glycerol + UDPglucose <=> proton + Monoglucosyl-1,2 diisopentadecanoylglycerol + UDP  (cytosol)
   Genes: U1Q_RS08520

28. isopentadecanoyl-UDP-glucosyltransferase (diglucosyl) (IPDUDPG)
   Monoglucosyl-1,2 diisopentadecanoylglycerol + UDPglucose <=> Diglucosyl-1,2 diisopentadecanoylglycerol + proton + UDP  (cytosol)
   Genes: U1Q_RS08520

29. isotetradecanoyl-UDP-glucosyltransferase (monoglucosyl) (ITDUDPMG)
   1,2-Diisotetradecanoyl-sn-glycerol + UDPglucose <=> proton + Monoglucosyl-1,2 diisotetradecanoylglycerol + UDP  (cytosol)
   Genes: U1Q_RS08520

30. isotetradecanoyl-UDP-glucosyltransferase (diglucosyl) (ITDUDPG)
   Monoglucosyl-1,2 diisotetradecanoylglycerol + UDPglucose <=> Diglucosyl-1,2 diisotetradecanoylglycerol + proton + UDP  (cytosol)
   Genes: U1Q_RS08520

31. isohexadecanoyl-UDP-glucosyltransferase (monoglucosyl) (IXDUDPMG)
   1,2-Diisohexadecanoyl-sn-glycerol + UDPglucose <=> proton + Monoglucosyl-1,2 diisohexadecanoylglycerol + UDP  (cytosol)
   Genes: U1Q_RS08520

32. isohexadecanoyl-UDP-glucosyltransferase (diglucosyl) (IXDUDPG)
   Monoglucosyl-1,2 diisohexadecanoylglycerol + UDPglucose <=> Diglucosyl-1,2 diisohexadecanoylglycerol + proton + UDP  (cytosol)
   Genes: U1Q_RS08520

33. Myristoyl-UDP-glucosyltransferase monoglucosyl (MUDPMGT)
   1,2-Diacyl-sn-glycerol (ditetradecanoyl, n-C14:0) + UDPglucose <=> proton + Monoglucosyl-1,2 dimyristoylglycerol + UDP  (cytosol)
   Genes: U1Q_RS08520

34. Myristoyl-UDP-glucosyltransferase diglucosyl (MUDPDGT)
   Monoglucosyl-1,2 dimyristoylglycerol + UDPglucose <=> Diglucosyl-1,2 dimyristoylglycerol + proton + UDP  (cytosol)
   Genes: U1Q_RS08520

35. phosphoglucosamine mutase (PGAMT), EC 5.4.2.10
   D-Glucosamine 1-phosphate <=> D-Glucosamine 6-phosphate  (cytosol)
   Genes: 1158684.3.2081_3.peg or 1158684.3.2408_3.peg

36. Palmitoyl-UDP-glucosyltransferase monoglucosyl (PUDPMGT)
   1,2-Diacyl-sn-glycerol (dihexadecanoyl, n-C16:0) + UDPglucose <=> proton + Monoglucosyl-1,2 dipalmitoylglycerol + UDP  (cytosol)
   Genes: U1Q_RS08520

37. Palmitoyl-UDP-glucosyltransferase diglucosyl (PUDPDGT)
   Monoglucosyl-1,2 dipalmitoylglycerol + UDPglucose <=> Diglucosyl-1,2 dipalmitoylglycerol + proton + UDP  (cytosol)
   Genes: U1Q_RS08520

38. Stearoyl-glycerol-3-phosphate O-acyltransferase (SGAT)
   Glycerol 3-phosphate + Stearoyl-CoA (n-C18:0CoA) => 1-octadecanoyl-sn-glycerol 3-phosphate + Coenzyme A  (cytosol)
   Genes: U1Q_RS10495 and U1Q_RS09865

39. Stearoyl-UDP-glucosyltransferase monoglucosyl (SUDPMGT)
   1,2-Diacyl-sn-glycerol (dioctadecanoyl, n-C18:0) + UDPglucose => proton + Monoglucosyl-1,2 distearoylglycerol + UDP  (cytosol)
   Genes: U1Q_RS08520

40. Stearoyl-UDP-glucosyltransferase diglucosyl (SUDPDGT)
   Monoglucosyl-1,2 distearoylglycerol + UDPglucose => Diglucosyl-1,2 distearoylglycerol + proton + UDP  (cytosol)
   Genes: U1Q_RS08520

41. stearoyl-lipoteichoic acid synthesis (n=24), linked, unsubstituted (TECA1S180), EC 2.7.8.12
   24 CDPglycerol + Diglucosyl-1,2 distearoylglycerol <=> 24 CMP + 24 proton + Stearoyllipoteichoic acid (n=24), linked, unsubstituted  (cytosol)

42. Stearoyl-lipoteichoic acsd synthesis n=24 linked glucose substituted (TECA2S180)
   Stearoyllipoteichoic acid (n=24), linked, unsubstituted + 24 UDPglucose <=> 24 proton + Stearoyllipoteichoic acid (n=24), linked, glucose substituted + 24 UDP  (cytosol)
   Genes: U1Q_RS06520 or U1Q_RS17735 or U1Q_RS06515

43. Stearoyl-lipoteichoic acid synthesis n=24 unlinked D-alanine substituted (TECA3S180)
   24 D-alanine + 24 ATP + Stearoyllipoteichoic acid (n=24), linked, unsubstituted => 24 AMP + 24 Water + 24 Diphosphate + Stearoyllipoteichoic acid (n=24), linked, D-alanine substituted  (cytosol)
   Genes: U1Q_RS08120

44. stearoyl-lipoteichoic acid synthesis (n=24), linked, N-acetylglucosamine substituted (TECA5S180), EC 2.7.8.-
   Stearoyllipoteichoic acid (n=24), linked, unsubstituted + 24 UDP-N-acetyl-alpha-D-glucosamine(2-) <=> 24 proton + Stearoyllipoteichoic acid (n=24), linked, N-acetyl-D-glucosamine + 24 UDP  (cytosol)
   Genes: U1Q_RS07405

45. Tetradecanoyl-CoA(myristoyl)-glycerol-3-phosphate O-acyltransferase (TDG3PACT)
   Glycerol 3-phosphate + Tetradecanoyl-CoA (n-C14:0CoA) <=> 1-tetradecanoyl-sn-glycerol 3-phosphate + Coenzyme A  (cytosol)
   Genes: U1Q_RS10495 and U1Q_RS09865

46. anteisoheptadecanoyl-lipoteichoic acid synthesis (n=24), linked, unsubstituted (TECA1SAI17), EC 2.7.8.12
   24 CDPglycerol + Diglucosyl-1,2 dianteisoheptadecanoylglycerol <=> Anteisoheptadecanoyllipoteichoic acid (n=24), linked, unsubstituted + 24 CMP + 24 proton  (cytosol)

47. Anteisoheptadecanoyl-lipoteichoic acid synthesis n=24 linked glucose substituted (TECA2SAI17)
   Anteisoheptadecanoyllipoteichoic acid (n=24), linked, unsubstituted + 24 UDPglucose <=> Anteisoheptadecanoyllipoteichoic acid (n=24), linked, glucose substituted + 24 proton + 24 UDP  (cytosol)
   Genes: U1Q_RS17735 or U1Q_RS06520 or U1Q_RS06515

48. Anteisoheptadecanoyl-lipoteichoic acid synthesis n=24 unlinked D-alanine substituted (TECA3SAI17)
   Anteisoheptadecanoyllipoteichoic acid (n=24), linked, unsubstituted + 24 D-alanine + 24 ATP => Anteisoheptadecanoyllipoteichoic acid (n=24), linked, D-alanine substituted + 24 AMP + 24 Water + 24 Diphosphate  (cytosol)
   Genes: U1Q_RS08120

49. anteisoheptadecanoyl-lipoteichoic acid synthesis (n=24), linked, N-acetylglucosamine substituted (TECA5SAI17), EC 2.7.8.-
   Anteisoheptadecanoyllipoteichoic acid (n=24), linked, unsubstituted + 24 UDP-N-acetyl-alpha-D-glucosamine(2-) <=> Anteisoheptadecanoyllipoteichoic acid (n=24), linked, N-acetyl-D-glucosamine + 24 proton + 24 UDP  (cytosol)
   Genes: U1Q_RS07405

50. Myristoyl-lipoteichoic acid synthesis n=24 linked glucose substituted (TECA2S140)
   Myristoyllipoteichoic acid (n=24), linked, unsubstituted + 24 UDPglucose <=> 24 proton + Myristoyllipoteichoic acid (n=24), linked, glucose substituted + 24 UDP  (cytosol)
   Genes: U1Q_RS17735 or U1Q_RS06520 or U1Q_RS06515

51. Palmitoyl-lipoteichoic acid synthesis n=24 linked glucose substituted (TECA2S160)
   Palmitoyllipoteichoic acid (n=24), linked, unsubstituted + 24 UDPglucose <=> 24 proton + Palmitoyllipoteichoic acid (n=24), linked, glucose substituted + 24 UDP  (cytosol)
   Genes: U1Q_RS06515 or U1Q_RS17735 or U1Q_RS06520

52. Anteisopentadecanoyl-lipoteichoic acid synthesis n=24 linked glucose substituted (TECA2SAI15)
   Anteisopentadecanoyllipoteichoic acid (n=24), linked, unsubstituted + 24 UDPglucose <=> Anteisopentadecanoyllipoteichoic acid (n=24), linked, glucose substituted + 24 proton + 24 UDP  (cytosol)
   Genes: U1Q_RS06515 or U1Q_RS17735 or U1Q_RS06520

53. Isotetradecanoyl-lipoteichoic acid synthesis n=24 linked glucose substituted (TECA2SI14)
   Isotetradecanoyllipoteichoic acid (n=24), linked, unsubstituted + 24 UDPglucose <=> 24 proton + Isotetradecanoyllipoteichoic acid (n=24), linked, glucose substituted + 24 UDP  (cytosol)
   Genes: U1Q_RS06515 or U1Q_RS06520 or U1Q_RS17735

54. Isopentadecanoyl-lipoteichoic acid synthesis n=24 linked glucose substituted (TECA2SI15)
   Isopentadecanoyllipoteichoic acid (n=24), linked, unsubstituted + 24 UDPglucose <=> 24 proton + Isopentadecanoyllipoteichoic acid (n=24), linked, glucose substituted + 24 UDP  (cytosol)
   Genes: U1Q_RS06520 or U1Q_RS17735 or U1Q_RS06515

55. Isohexadecanoyl-lipoteichoic acid synthesis n=24 linked glucose substituted (TECA2SI16)
   Isohexadecanoyllipoteichoic acid (n=24), linked, unsubstituted + 24 UDPglucose <=> 24 proton + Isohexadecanoyllipoteichoic acid (n=24), linked, glucose substituted + 24 UDP  (cytosol)
   Genes: U1Q_RS06515 or U1Q_RS06520 or U1Q_RS17735

56. Myristoyl-lipoteichoic acid synthesis n=24 unlinked D-alanine substituted (TECA3S140)
   24 D-alanine + 24 ATP + Myristoyllipoteichoic acid (n=24), linked, unsubstituted => 24 AMP + 24 Water + Myristoyllipoteichoic acid (n=24), linked, D-alanine substituted + 24 Diphosphate  (cytosol)
   Genes: U1Q_RS08120

57. Palmitoyl-lipoteichoic acid synthesis n=24 unlinked D-alanine substituted (TECA3S160)
   24 D-alanine + 24 ATP + Palmitoyllipoteichoic acid (n=24), linked, unsubstituted => 24 AMP + 24 Water + Palmitoyllipoteichoic acid (n=24), linked, D-alanine substituted + 24 Diphosphate  (cytosol)
   Genes: U1Q_RS08120

58. Anteisopentadecanoyl-lipoteichoic acid synthesis n=24 unlinked D-alanine substituted (TECA3SAI15)
   Anteisopentadecanoyllipoteichoic acid (n=24), linked, unsubstituted + 24 D-alanine + 24 ATP => Anteisopentadecanoyllipoteichoic acid (n=24), linked, D-alanine substituted + 24 AMP + 24 Water + 24 Diphosphate  (cytosol)
   Genes: U1Q_RS08120

59. Isotetradecanoyl-lipoteichoic acid synthesis n=24 unlinked D-alanine substituted (TECA3SI14)
   24 D-alanine + 24 ATP + Isotetradecanoyllipoteichoic acid (n=24), linked, unsubstituted => 24 AMP + 24 Water + Isotetradecanoyllipoteichoic acid (n=24), linked, D-alanine substituted + 24 Diphosphate  (cytosol)
   Genes: U1Q_RS08120

60. Isopentadecanoyl-lipoteichoic acid synthesis n=24 unlinked D-alanine substituted (TECA3SI15)
   24 D-alanine + 24 ATP + Isopentadecanoyllipoteichoic acid (n=24), linked, unsubstituted => 24 AMP + 24 Water + Isopentadecanoyllipoteichoic acid (n=24), linked, D-alanine substituted + 24 Diphosphate  (cytosol)
   Genes: U1Q_RS08120

61. Isohexadecanoyl-lipoteichoic acid synthesis n=24 unlinked D-alanine substituted (TECA3SI16)
   24 D-alanine + 24 ATP + Isohexadecanoyllipoteichoic acid (n=24), linked, unsubstituted => 24 AMP + 24 Water + Isohexadecanoyllipoteichoic acid (n=24), linked, D-alanine substituted + 24 Diphosphate  (cytosol)
   Genes: U1Q_RS08120

62. myristoyl-lipoteichoic acid synthesis (n=24), linked, N-acetylglucosamine substituted (TECA5S140), EC 2.7.8.-
   Myristoyllipoteichoic acid (n=24), linked, unsubstituted + 24 UDP-N-acetyl-alpha-D-glucosamine(2-) <=> 24 proton + Myristoyllipoteichoic acid (n=24), linked, N-acetyl-D-glucosamine + 24 UDP  (cytosol)
   Genes: U1Q_RS07405

63. palmitoyl-lipoteichoic acid synthesis (n=24), linked, N-acetylglucosamine substituted (TECA5S160), EC 2.7.8.-
   Palmitoyllipoteichoic acid (n=24), linked, unsubstituted + 24 UDP-N-acetyl-alpha-D-glucosamine(2-) <=> 24 proton + Palmitoyllipoteichoic acid (n=24), linked, N-acetyl-D-glucosamine + 24 UDP  (cytosol)
   Genes: U1Q_RS07405

64. anteisopentadecanoyl-lipoteichoic acid synthesis (n=24), linked, N-acetylglucosamine substituted (TECA5SAI15), EC 2.7.8.-
   Anteisopentadecanoyllipoteichoic acid (n=24), linked, unsubstituted + 24 UDP-N-acetyl-alpha-D-glucosamine(2-) <=> Anteisopentadecanoyllipoteichoic acid (n=24), linked, N-acetyl-D-glucosamine + 24 proton + 24 UDP  (cytosol)
   Genes: U1Q_RS07405

65. isotetradecanoyl-lipoteichoic acid synthesis (n=24), linked, N-acetylglucosamine substituted (TECA5SI14), EC 2.7.8.-
   Isotetradecanoyllipoteichoic acid (n=24), linked, unsubstituted + 24 UDP-N-acetyl-alpha-D-glucosamine(2-) <=> 24 proton + Isotetradecanoyllipoteichoic acid (n=24), linked, N-acetyl-D-glucosamine + 24 UDP  (cytosol)
   Genes: U1Q_RS07405

66. isopentadecanoyl-lipoteichoic acid synthesis (n=24), linked, N-acetylglucosamine substituted (TECA5SI15), EC 2.7.8.-
   Isopentadecanoyllipoteichoic acid (n=24), linked, unsubstituted + 24 UDP-N-acetyl-alpha-D-glucosamine(2-) <=> 24 proton + Isopentadecanoyllipoteichoic acid (n=24), linked, N-acetyl-D-glucosamine + 24 UDP  (cytosol)
   Genes: U1Q_RS07405

67. isohexadecanoyl-lipoteichoic acid synthesis (n=24), linked, N-acetylglucosamine substituted (TECA5SI16), EC 2.7.8.-
   Isohexadecanoyllipoteichoic acid (n=24), linked, unsubstituted + 24 UDP-N-acetyl-alpha-D-glucosamine(2-) <=> 24 proton + Isohexadecanoyllipoteichoic acid (n=24), linked, N-acetyl-D-glucosamine + 24 UDP  (cytosol)
   Genes: U1Q_RS07405

68. UDP-N-acetylenolpyruvoylglucosamine reductase (UAPGR), EC 1.1.1.158
   proton + Nicotinamide adenine dinucleotide phosphate - reduced + UDP-N-acetyl-3-O-(1-carboxyvinyl)-D-glucosamine => Nicotinamide adenine dinucleotide phosphate + UDP-N-acetylmuramate  (cytosol)
   Genes: U1Q_RS07360

69. UDP-N-acetylmuramoyl-L-alanine synthetase (UAMAS), EC 6.3.2.8
   L-alanine + ATP + UDP-N-acetylmuramate => ADP + proton + hydrogenphosphate + UDP-N-acetylmuramoyl-L-alanine  (cytosol)
   Genes: U1Q_RS12360

70. UDP-N-acetylmuramoyl-L-alanyl-D-glutamate synthetase (UAMAGS), EC 6.3.2.9
   ATP + D-Glutamate + UDP-N-acetylmuramoyl-L-alanine => ADP + proton + hydrogenphosphate + UDP-N-acetylmuramoyl-L-alanyl-D-glutamate  (cytosol)
   Genes: U1Q_RS09640

71. UDP-N-acetylmuramoyl-L-alanyl-D-glutamyl-meso-2,6-diaminopimelate synthetase (UAAGDS), EC 6.3.2.13
   meso-2,6-Diaminoheptanedioate + ATP + UDP-N-acetylmuramoyl-L-alanyl-D-glutamate => ADP + proton + hydrogenphosphate + UDP-N-acetylmuramoyl-L-alanyl-D-gamma-glutamyl-meso-2,6-diaminopimelate  (cytosol)

72. UDP-N-acetylmuramoyl-L-alanyl-D-glutamyl-meso-2,6-diaminopimeloyl-D-alanyl-D-alanine synthetase (UGMDDS), EC 6.3.2.15
   D-Alanyl-D-alanine + ATP + UDP-N-acetylmuramoyl-L-alanyl-D-gamma-glutamyl-meso-2,6-diaminopimelate => ADP + proton + hydrogenphosphate + UDP-N-acetylmuramoyl-L-alanyl-D-glutamyl-meso-2,6-diaminopimeloyl-D-alanyl-D-alanine  (cytosol)

73. Undecaprenyl diphosphate synthase (UDCPDPS), EC 2.5.1.31
   Farnesyl diphosphate + 8 Isopentenyl diphosphate => 8 Diphosphate + Undecaprenyl diphosphate  (cytosol)
   Genes: U1Q_RS10025

74. URFGTT, EC 2.1.1.-
   2-Octaprenyl-6-methoxy-1,4-benzoquinone + S-Adenosyl-L-methionine => 2-Octaprenyl-3-methyl-6-methoxy-1,4-benzoquinone + S-Adenosyl-L-homocysteine + proton  (cytosol)
   Genes: 1158684.3.1414_13.peg or 1158684.3.219_13.peg

Genes: U1Q_RS07405, U1Q_RS08110, U1Q_RS08115, U1Q_RS08105, U1Q_RS08120, U1Q_RS06875, 1158684.3.427_5_4.peg, U1Q_RS10265, U1Q_RS10495, U1Q_RS09865, U1Q_RS08520, U1Q_RS09635, U1Q_RS10955, U1Q_RS12310, 1158684.3.2081_3.peg, 1158684.3.2408_3.peg, U1Q_RS06515, U1Q_RS17735, U1Q_RS06520, U1Q_RS13175, U1Q_RS06865, U1Q_RS06870, U1Q_RS13170, U1Q_RS04440, U1Q_RS10810, U1Q_RS09640, U1Q_RS12360, U1Q_RS07360, U1Q_RS07090, U1Q_RS10025, 1158684.3.1414_13.peg, 1158684.3.219_13.peg